Model Exported from COBRA Toolbox (emilpaulitz/PCM): MetaCyc:palmitate biosynthesis II (type II fatty acid synthase)
Organism: an organism or community that the file does not name
4 reactions and 2 genes.

1. long chain fatty acyl-CoA synthetase (LACS_h1), EC 6.2.1.3
   Adenosine 5-triphosphate [chloroplast] + CoA [chloroplast] + [FA0101] FA 16:0 [outerChloroplastEnvelopeMembrane] => Diphosphate, Pyrophosphate [chloroplast] + Adenosine 5-monophosphate [chloroplast] + [FA0705] CoA 16:0 [Palmitoyl-CoA] [outerChloroplastEnvelopeMembrane]
   Genes: CFC21_074968 or CFC21_080947

2. long chain fatty acyl-CoA synthetase (LACS_h4), EC 6.2.1.3
   Adenosine 5-triphosphate [chloroplast] + CoA [chloroplast] + [FA0101] FA 16:1(7Z) [chloroplastMembrane] => Diphosphate, Pyrophosphate [chloroplast] + Adenosine 5-monophosphate [chloroplast] + [FA0705] CoA 16:1(7Z) [cis-hexadec-7-enoyl-CoA] [chloroplastMembrane]
   Genes: CFC21_074968 or CFC21_080947

3. long chain fatty acyl-CoA synthetase (LACS_h5), EC 6.2.1.3
   Adenosine 5-triphosphate [chloroplast] + CoA [chloroplast] + [FA0101] FA 16:2(7Z,10Z) [chloroplastMembrane] => Diphosphate, Pyrophosphate [chloroplast] + Adenosine 5-monophosphate [chloroplast] + [FA0705] CoA 16:2(7Z,10Z) [(7Z,10Z)-Hexadecadienoyl-CoA] [chloroplastMembrane]
   Genes: CFC21_074968 or CFC21_080947

4. long chain fatty acyl-CoA synthetase (LACS_h6), EC 6.2.1.3
   Adenosine 5-triphosphate [chloroplast] + CoA [chloroplast] + [FA0101] FA 16:3(7Z,10Z,13Z) [chloroplastMembrane] => Diphosphate, Pyrophosphate [chloroplast] + Adenosine 5-monophosphate [chloroplast] + [FA0705] CoA 16:3(7Z,10Z,13Z) [(7Z,10Z,13Z)-Hexadecatrienoyl-CoA] [chloroplastMembrane]
   Genes: CFC21_074968 or CFC21_080947